Saccharomyces cerevisiae-M-839.6428285154482 (SandraCastilloPriego/CarveFungi), a genome-scale metabolic model of Saccharomyces cerevisiae: subsystems with one or two reactions
The model file names no subsystems; reactions are grouped by the subsystem or pathway that their identifiers have in BiGG, VMH, KEGG or MetaCyc, so a group may be only a fragment of its pathway.

1. (1.1.1.270)
   H+ + NADPH(4-) + zymosterone <-> NADP(3-) + zymosterol  (endoplasmic reticulum)
2. squalene synthase (2.5.1.21)
   2 2-trans,6-trans-farnesyl diphosphate(3-) + H+ + NADPH(4-) -> NADP(3-) + 2 diphosphate(3-) + squalene  (endoplasmic reticulum)
Subsystem: superpathway of ergosterol biosynthesis I

1. (R.R)-Butane-2.3-diol:NAD+ oxidoreductase (1.1.1.4)
   (R)-acetoin + H+ + NADH(2-) <-> (R,R)-butane-2,3-diol + NAD(1-)  (cytosol)
   Genes: NP_009340.1 or NP_009341.2
2. (R,R)-Butane-2,3-diol:NAD+ oxidoreductase, EC 1.1.1.4
   meso-butane-2,3-diol + NAD(1-) <-> (R)-acetoin + H+ + NADH(2-)  (cytosol)
   Genes: NP_009340.1 or NP_009341.2
Subsystem: Butanoate metabolism

1. (R)-2.3-dihydroxy-3-methylbutanoate:NADP+ oxidoreductase (isomerizing) (1.1.1.86|1.1.1.383)
   (S)-2-acetolactate + NADPH(4-) -> (R)-2,3-dihydroxy-3-methylbutanoate + NADP(3-)  (mitochondrion)
   Genes: NP_013459.1
Subsystem: superpathway of branched chain amino acid biosynthesis

1. beta-carotene:oxygen 15.15'-oxidoreductase (bond-cleaving) (1.13.11.63)
   beta-Carotene + dioxygen -> 2 All-trans-Retinal  (cytosol)
2. retinal:NAD+ oxidoreductase (1.2.1.36)
   water + NAD(1-) + All-trans-Retinal -> 2 H+ + NADH(2-) + retinoate  (cytosol)
Subsystem: Retinol metabolism

1. salicylate,NADH:oxygen oxidoreductase (5-hydroxylating) (1.14.13.172), EC 1.14.13.-
   salicylate + NADH(2-) + dioxygen + H+ -> 2,4-dihydroxybenzoate + NAD(1-) + water  (cytosol)
Subsystem: Naphthalene degradation

1. pyruvate:NAD+ 2-oxidoreductase (CoA-acetylating) (1.2.4.1|1.8.1.4|2.3.1.12)
   coenzyme A(4-) + NAD(1-) + pyruvate -> acetyl-CoA(4-) + carbon dioxide + NADH(2-)  (mitochondrion)
   Genes: NP_116635.1 or NP_011709.1 or NP_014328.3 or NP_011105.4
Subsystem: pyruvate fermentation to acetate and lactate I

1. 2-Oxoglutarate dehydrogenase complex (1.2.4.2|1.8.1.4), EC 2.3.1.61
   2-oxoglutarate + coenzyme A(4-) + NAD(1-) -> carbon dioxide + NADH(2-) + succinyl-CoA  (mitochondrion)
   Genes: NP_012141.1 or NP_116635.1 or NP_010432.3
Subsystem: superpathway of cytosolic glycolysis (plants), pyruvate dehydrogenase and TCA cycle

1. acetyl-CoA:acetyl-CoA C-acetyltransferase (2.3.1.9)
   2 acetyl-CoA(4-) <-> acetoacetyl-CoA(4-) + coenzyme A(4-)  (cytosol)
   Genes: NP_015297.1
Subsystem: Fatty Acid Degradation

1. acetyl-CoA:acetoacetyl-CoA C-acetyltransferase (thioester-hydrolysing. carboxymethyl-forming) (2.3.3.10)
   acetoacetyl-CoA(4-) + acetyl-CoA(4-) + water -> coenzyme A(4-) + H+ + (S)-3-hydroxy-3-methylglutaryl-CoA  (cytosol)
2. (S)-3-hydroxy-3-methylglutaryl-CoA acetoacetate-lyase (acetyl-CoA-forming) (4.1.3.4)
   (S)-3-hydroxy-3-methylglutaryl-CoA -> acetoacetate + acetyl-CoA(4-)  (cytosol)
   Genes: NP_011801.1
Subsystem: Synthesis and degradation of ketone bodies

1. GDPmannose:dolichyl-phosphate O-D-mannosyltransferase (2.4.1.83)
   dolichyl phosphate + GDP-alpha-D-mannose(2-) -> dolichyl D-mannosyl phosphate + GDP(3-) + 2 H+  (endoplasmic reticulum)
Subsystem: N-Glycan biosynthesis

1. geranylgeranyl-diphosphate:isopentenyl-diphosphate transtransferase (2.5.1.81), EC 2.5.1.87
   geranylgeranyl diphosphate(3-) + isopentenyl diphosphate -> all-trans-pentaprenyl diphosphate(3-) + diphosphate(3-)  (cytosol)
2. geranylgeranyl-diphosphate:isopentenyl-diphosphate transtransferase (2.5.1.81), EC 2.5.1.87
   geranylgeranyl diphosphate(3-) + isopentenyl diphosphate -> all-trans-pentaprenyl diphosphate(3-) + diphosphate(3-)  (endoplasmic reticulum)
Subsystem: ophiobolin F biosynthesis

1. L-Tryptophan:phenylpyruvate aminotransferase (2.6.1.28)
   keto-phenylpyruvate + L-tryptophan zwitterion -> 3-(indol-3-yl)pyruvate + L-phenylalanine zwitterion  (cytosol)
   Genes: NP_012005.1
Subsystem: L-tryptophan degradation VIII (to tryptophol)

1. phosphofructokinase (2.7.1.11)
   ATP(4-) + sedoheptulose 7-phosphate(2-) -> ADP(3-) + H+ + sedoheptulose 1,7-bisphosphate(4-)  (cytosol)
   Genes: NP_011756.1 or NP_013932.1
Subsystem: sedoheptulose bisphosphate bypass

1. ATP:NADH 2'-phosphotransferase (2.7.1.86)
   ATP(4-) + NADH(2-) -> ADP(3-) + H+ + NADPH(4-)  (mitochondrion)
   Genes: NP_015136.1
2. (3.1.3.-)
   water + NADPH(4-) -> NADH(2-) + hydrogenphosphate  (cytosol)
Subsystem: NAD/NADH phosphorylation and dephosphorylation

1. ATP:1D-myo-inositol 1-diphosphate 2.3.4.5.6-pentakisphosphate 5-phosphotransferase (2.7.4.21)
   ATP(4-) + H+ + 1-diphospho-1D-myo-inositol 2,3,4,5,6-pentakisphosphate(13-) -> ADP(3-) + 1,5-bis(diphospho)-1D-myo-inositol 2,3,4,6-tetrakisphosphate(13-)  (cytosol)
   Genes: NP_010300.3
Subsystem: inositol diphosphates biosynthesis

1. UTP:D-glucose-1-phosphate uridylyltransferase (2.7.7.9|2.7.7.64)
   alpha-D-glucose 1-phosphate(2-) + H+ + UTP(4-) -> diphosphate(3-) + UDP-D-glucose(2-)  (cytosol)
   Genes: NP_011851.1 or NP_012889.3
Subsystem: Pentose and glucuronate interconversions

1. (2.7.8.2)
   1,2-diacyl-sn-glycerol + CDP-choline(1-) -> CMP(2-) + 1,2-diacyl-sn-glycero-3-phosphocholine  (cytosol)
   Genes: NP_011991.1
2. (2.7.8.2)
   1,2-diacyl-sn-glycerol + CDP-choline(1-) -> CMP(2-) + 1,2-diacyl-sn-glycero-3-phosphocholine  (endoplasmic reticulum)
Subsystem: Ether lipid metabolism

1. phosphohydrolase (3.1.4.-)
   ADP-D-ribose 1',2'-cyclic phosphate(3-) + water -> ADP ribose 1''-phosphate + H+  (cytosol)
Subsystem: tRNA splicing I

1. GTP 7,8-8,9-dihydrolase(3.5.4.16)
   GTP(4-) + water -> 7,8-dihydroneopterin 3'-triphosphate(4-) + formate + H+  (cytosol)
   Genes: NP_011783.1
Subsystem: superpathway of chorismate metabolism

1. diphosphate phosphohydrolase (3.6.1.1)
   water + diphosphate(3-) -> H+ + 2 hydrogenphosphate  (cytosol)
   Genes: NP_013994.1 or NP_009565.1
2. diphosphate phosphohydrolase (3.6.1.1)
   water + diphosphate(3-) -> H+ + 2 hydrogenphosphate  (mitochondrion)
   Genes: NP_013994.1
Subsystem: (aminomethyl)phosphonate degradation

1. pyruvate carboxy-lyase (acetaldehyde-forming) (4.1.1.1)
   H+ + pyruvate -> acetaldehyde + carbon dioxide  (cytosol)
   Genes: NP_010203.1 or NP_013145.1 or NP_013235.1
Subsystem: pyruvate fermentation to ethanol II

1. pyruvate decarboxylase facilitated (4.1.1.1)
   acetaldehyde + H+ + pyruvate -> (R)-acetoin + carbon dioxide  (cytosol)
   Genes: NP_010203.1 or NP_013145.1 or NP_013235.1
2. (4.1.1.1)
   2 acetaldehyde -> (R)-acetoin  (cytosol)
   Genes: NP_010203.1 or NP_013145.1 or NP_013235.1
Subsystem: pyruvate fermentation to acetoin III

1. spontaneous reaction
   4-(2-aminophenyl)-2,4-dioxobutanoate -> water + kynurenate  (cytosol)
Subsystem: L-tryptophan degradation XI (mammalian, via kynurenine)